Beta oxidation of odd-chain fatty acids (mitochondrial) in an organism or community that the file does not name
Subsystem of Genome-scale metabolic model for hepatocytes, iHepatocytes2322 (RyanYip-Kat/scCompass), a genome-scale metabolic model of an organism or community that the file does not name. It holds 38 reactions.

1. Medium-Chain Acyl Coenzyme A Dehydrogenase (HMR_3170), EC 1.3.8.7, 1.3.8.8, 1.3.8.9, 1.3.99.-
   FAD + heneicosanoyl-CoA -> (2E)-heneicosenoyl-CoA + FADH2  (mitochondrion)

2. Enoyl Coenzyme A Hydratase (HMR_3171), EC 4.2.1.17
   (2E)-heneicosenoyl-CoA + H2O -> 3-hydroxyheneicosanoyl-CoA  (mitochondrion)

3. 3-Hydroxyacyl Coenzyme A Dehydrogenase (HMR_3172), EC 1.1.1.35, 1.1.1.211
   3-hydroxyheneicosanoyl-CoA + NAD+ -> 3-oxoheneicosanoyl-CoA + H+ + NADH  (mitochondrion)

4. Acetyl Coenzyme A C-Acyltransferase (HMR_3173), EC 2.3.1.16, 1.1.1.211
   3-oxoheneicosanoyl-CoA + CoA -> acetyl-CoA + nonadecanoyl-CoA  (mitochondrion)

5. Medium-Chain Acyl Coenzyme A Dehydrogenase (HMR_3174), EC 1.3.8.7, 1.3.8.8, 1.3.8.9, 1.3.99.-
   FAD + nonadecanoyl-CoA -> (2E)-nonadecenoyl-CoA + FADH2  (mitochondrion)

6. Enoyl Coenzyme A Hydratase (HMR_3175), EC 4.2.1.17
   (2E)-nonadecenoyl-CoA + H2O -> 3-hydroxynonadecanoyl-CoA  (mitochondrion)

7. 3-Hydroxyacyl Coenzyme A Dehydrogenase (HMR_3176), EC 1.1.1.35, 1.1.1.211
   3-hydroxynonadecanoyl-CoA + NAD+ -> 3-oxononadecanoyl-CoA + H+ + NADH  (mitochondrion)

8. Acetyl Coenzyme A C-Acyltransferase (HMR_3177), EC 2.3.1.16, 1.1.1.211
   3-oxononadecanoyl-CoA + CoA -> acetyl-CoA + heptadecanoyl-CoA  (mitochondrion)

9. Medium-Chain Acyl Coenzyme A Dehydrogenase (HMR_3178), EC 1.3.8.7, 1.3.8.8, 1.3.8.9, 1.3.99.-
   FAD + heptadecanoyl-CoA -> (2E)-heptadecenoyl-CoA + FADH2  (mitochondrion)

10. Enoyl Coenzyme A Hydratase (HMR_3179), EC 4.2.1.17
   (2E)-heptadecenoyl-CoA + H2O -> 3-hydroxyheptadecanoyl-CoA  (mitochondrion)

11. 3-Hydroxyacyl Coenzyme A Dehydrogenase (HMR_3180), EC 1.1.1.35, 1.1.1.211
   3-hydroxyheptadecanoyl-CoA + NAD+ -> 3-oxoheptadecanoyl-CoA + H+ + NADH  (mitochondrion)

12. Acetyl Coenzyme A C-Acyltransferase (HMR_3181), EC 2.3.1.16, 1.1.1.211
   3-oxoheptadecanoyl-CoA + CoA -> acetyl-CoA + pentadecanoyl-CoA  (mitochondrion)

13. Medium-Chain Acyl Coenzyme A Dehydrogenase (HMR_3182), EC 1.3.8.7, 1.3.8.8, 1.3.8.9, 1.3.99.-
   FAD + pentadecanoyl-CoA -> (2E)-pentadecenoyl-CoA + FADH2  (mitochondrion)

14. Enoyl Coenzyme A Hydratase (HMR_3183), EC 4.2.1.17
   (2E)-pentadecenoyl-CoA + H2O -> 3-hydroxypentadecanoyl-CoA  (mitochondrion)

15. 3-Hydroxyacyl Coenzyme A Dehydrogenase (HMR_3184), EC 1.1.1.35, 1.1.1.211
   3-hydroxypentadecanoyl-CoA + NAD+ -> 3-oxopentadecanoyl-CoA + H+ + NADH  (mitochondrion)

16. Acetyl Coenzyme A C-Acyltransferase (HMR_3185), EC 2.3.1.16, 1.1.1.211
   3-oxopentadecanoyl-CoA + CoA -> acetyl-CoA + tridecanoyl-CoA  (mitochondrion)

17. Medium-Chain Acyl Coenzyme A Dehydrogenase (HMR_3186), EC 1.3.8.7, 1.3.8.8, 1.3.8.9, 1.3.99.-
   FAD + tridecanoyl-CoA -> (2E)-tridecenoyl-CoA + FADH2  (mitochondrion)

18. Enoyl Coenzyme A Hydratase (HMR_3187), EC 4.2.1.17
   (2E)-tridecenoyl-CoA + H2O -> 3-hydroxytridecanoyl-CoA  (mitochondrion)

19. 3-Hydroxyacyl Coenzyme A Dehydrogenase (HMR_3188), EC 1.1.1.35, 1.1.1.211
   3-hydroxytridecanoyl-CoA + NAD+ -> 3-oxotridecanoyl-CoA + H+ + NADH  (mitochondrion)

20. Acetyl Coenzyme A C-Acyltransferase (HMR_3189), EC 2.3.1.16, 1.1.1.211
   3-oxotridecanoyl-CoA + CoA -> acetyl-CoA + undecanoyl-CoA  (mitochondrion)

21. Medium-Chain Acyl Coenzyme A Dehydrogenase (HMR_3190), EC 1.3.8.7, 1.3.99.-
   FAD + undecanoyl-CoA -> (2E)-undecenoyl-CoA + FADH2  (mitochondrion)

22. Enoyl Coenzyme A Hydratase (HMR_3191), EC 4.2.1.17
   (2E)-undecenoyl-CoA + H2O -> 3-hydroxyundecanoyl-CoA  (mitochondrion)

23. 3-Hydroxyacyl Coenzyme A Dehydrogenase (HMR_3192), EC 1.1.1.35, 1.1.1.211
   3-hydroxyundecanoyl-CoA + NAD+ -> 3-oxoundecanoyl-CoA + H+ + NADH  (mitochondrion)

24. Acetyl Coenzyme A C-Acyltransferase (HMR_3193), EC 2.3.1.16, 1.1.1.211
   3-oxoundecanoyl-CoA + CoA -> acetyl-CoA + nonanoyl-CoA  (mitochondrion)

25. Medium-Chain Acyl Coenzyme A Dehydrogenase (HMR_3194), EC 1.3.8.7, 1.3.99.-
   FAD + nonanoyl-CoA -> (2E)-nonenoyl-CoA + FADH2  (mitochondrion)

26. Enoyl Coenzyme A Hydratase (HMR_3195), EC 4.2.1.17
   (2E)-nonenoyl-CoA + H2O -> 3-hydroxynonanoyl-CoA  (mitochondrion)

27. 3-Hydroxyacyl Coenzyme A Dehydrogenase (HMR_3196), EC 1.1.1.35, 1.1.1.211
   3-hydroxynonanoyl-CoA + NAD+ -> 3-oxononanoyl-CoA + H+ + NADH  (mitochondrion)

28. Acetyl Coenzyme A C-Acyltransferase (HMR_3197), EC 2.3.1.16, 1.1.1.211
   3-oxononanoyl-CoA + CoA -> acetyl-CoA + heptanoyl-CoA  (mitochondrion)

29. Medium-Chain Acyl Coenzyme A Dehydrogenase (HMR_3198), EC 1.3.8.7, 1.3.99.-
   FAD + heptanoyl-CoA -> (2E)-heptenoyl-CoA + FADH2  (mitochondrion)

30. Enoyl Coenzyme A Hydratase (HMR_3199), EC 4.2.1.17
   (2E)-heptenoyl-CoA + H2O -> 3-hydroxyheptanoyl-CoA  (mitochondrion)

31. 3-Hydroxyacyl Coenzyme A Dehydrogenase (HMR_3200), EC 1.1.1.35, 1.1.1.211
   3-hydroxyheptanoyl-CoA + NAD+ -> 3-oxoheptanoyl-CoA + H+ + NADH  (mitochondrion)

32. Acetyl Coenzyme A C-Acyltransferase (HMR_3201), EC 2.3.1.16, 1.1.1.211
   3-oxoheptanoyl-CoA + CoA -> acetyl-CoA + pentanoyl-CoA  (mitochondrion)

33. 2-Methyl-Branched-Chain-Enoyl Coenzyme A Reductase (HMR_3202), EC 1.3.8.5
   FAD + pentanoyl-CoA -> (2E)-pentenoyl-CoA + FADH2  (mitochondrion)

34. Enoyl Coenzyme A Hydratase (HMR_3203), EC 4.2.1.17
   (2E)-pentenoyl-CoA + H2O -> 3-hydroxypentanoyl-CoA  (mitochondrion)

35. 3-Hydroxyacyl Coenzyme A Dehydrogenase (HMR_3204), EC 1.1.1.35, 1.1.1.211
   3-hydroxypentanoyl-CoA + NAD+ -> 3-oxopentanoyl-CoA + H+ + NADH  (mitochondrion)

36. Acetyl Coenzyme A C-Acyltransferase (HMR_3205), EC 2.3.1.16, 1.1.1.211
   3-oxopentanoyl-CoA + CoA -> acetyl-CoA + propanoyl-CoA  (mitochondrion)

37. HMR 3396 (HMR_3396)
   (10Z)-heptadecenoyl-CoA + 7 CoA + 6 FAD + 7 H2O + 7 NAD+ -> 7 acetyl-CoA + 6 FADH2 + 7 H+ + 7 NADH + propanoyl-CoA  (mitochondrion)

38. HMR 3397 (HMR_3397)
   9-heptadecenoyl-CoA + 7 CoA + 6 FAD + 7 H2O + 7 NAD+ -> 7 acetyl-CoA + 6 FADH2 + 7 H+ + 7 NADH + propanoyl-CoA  (mitochondrion)